A KEGG organism pathway
Organism: Sphingobacterium sp. R2 (Prokaryotes > Bacteria > Bacteroidota > Sphingobacterium)
Projected from a reference pathway through KEGG orthologs, so not all of it need apply to this organism.
Only part of this genome's gene assignments is listed here.

Reaction sequence 1 (genes listed for only part of it)
(1) D-Glucose 1-phosphate => dTDP-glucose. dTTP + D-Glucose 1-phosphate <=> Diphosphate + dTDP-glucose (R02328, EC 2.7.7.24). Catalysed by glucose-1-phosphate thymidylyltransferase: rfbA (VXM68_06730).
(2) dTDP-glucose => dTDP-4-oxo-6-deoxy-D-glucose. dTDP-glucose <=> dTDP-4-oxo-6-deoxy-D-glucose + H2O (R06513, EC 4.2.1.46). Catalysed by dTDP-glucose 4,6-dehydratase: rfbB (VXM68_06715).
(3) dTDP-4-oxo-6-deoxy-D-glucose <=> dTDP-4-dehydro-beta-L-rhamnose (R06514, EC 5.1.3.13). Catalysed by dTDP-4-dehydrorhamnose 3,5-epimerase: rfbC (VXM68_06720).
(4) dTDP-4-dehydro-beta-L-rhamnose => dTDP-L-rhamnose. Reaction R02777.

The pathway described above: Polyketide sugar unit biosynthesis - Sphingobacterium sp. R2
KEGG pathway sprz00523
Class: Metabolism > Metabolism of terpenoids and polyketides

Modules complete in this genome
* dTDP-L-Rha biosynthesis, Glc-1P => dTDP-L-Rha (M00793)
